A KEGG organism pathway
Organism: Streptococcus lingualis (Prokaryotes > Bacteria > Bacilli > Streptococcus)
Derived from the reference map by orthology, which does not show that the pathway is active here.
Only part of this genome's gene assignments is listed here.

## Reaction sequence 1 (genes listed for only part of it)
1. ADP => dADP. dADP + Thioredoxin disulfide + H2O <=> Thioredoxin + ADP (R02017, EC 1.17.4.1). Catalysed by ribonucleoside-diphosphate reductase alpha chain: nrdE (SM123_07195); ribonucleoside-diphosphate reductase beta chain: nrdF (SM123_07205).
2. dADP <=> dATP. Reaction R01137.
3. New starting compound: GDP => dGDP. dGDP + Thioredoxin disulfide + H2O <=> GDP + Thioredoxin (R02019, EC 1.17.4.1). Catalysed by ribonucleoside-diphosphate reductase alpha chain: nrdE; ribonucleoside-diphosphate reductase beta chain: nrdF.
4. dGDP <=> dGTP. Reaction R01857.
5. New starting compound: CDP => dCDP. dCDP + Thioredoxin disulfide + H2O <=> Thioredoxin + CDP (R02024, EC 1.17.4.1). Catalysed by ribonucleoside-diphosphate reductase alpha chain: nrdE; ribonucleoside-diphosphate reductase beta chain: nrdF.
6. dCDP <=> dCTP. Reaction R02326.
7. New starting compound: UDP <=> dUDP. dUDP + Thioredoxin disulfide + H2O <=> Thioredoxin + UDP (R02018, EC 1.17.4.1). Catalysed by ribonucleoside-diphosphate reductase alpha chain: nrdE; ribonucleoside-diphosphate reductase beta chain: nrdF.
8. dUDP <=> dUTP. Reaction R02331.

## Reaction sequence 2 (genes listed for only part of it)
1. IMP => Xanthosine 5'-phosphate. IMP + NAD+ + H2O <=> Xanthosine 5'-phosphate + NADH + H+ (R01130, EC 1.1.1.205). Catalysed by IMP dehydrogenase: guaB (SM123_00905).
2. Xanthosine 5'-phosphate => GMP. Reaction R01230 or R01231.
3. GMP <=> GDP. ATP + GMP <=> ADP + GDP (R00332, EC 2.7.4.8). Catalysed by guanylate kinase: gmk (SM123_08320).
4. GDP <=> GTP. Reaction R00330.

## Further reactions
- dTMP => dTDP. ATP + dTMP <=> ADP + dTDP (R02094, EC 2.7.4.9). Catalysed by dTMP kinase: tmk (SM123_03270).
- Adenosine => Inosine. Adenosine + H2O <=> Inosine + Ammonia (R01560, EC 3.5.4.4). Catalysed by adenosine deaminase: add (SM123_04395).
- Inosine <=> Hypoxanthine. Inosine + Orthophosphate <=> Hypoxanthine + alpha-D-Ribose 1-phosphate (R01863, EC 2.4.2.1). Catalysed by purine-nucleoside phosphorylase: deoD (SM123_06195).
- N6-(1,2-Dicarboxyethyl)-AMP => AMP. N6-(1,2-Dicarboxyethyl)-AMP <=> Fumarate + AMP (R01083, EC 4.3.2.2). Catalysed by adenylosuccinate lyase: purB (SM123_00535).
- UMP <=> UDP. ATP + UMP <=> ADP + UDP (R00158, EC 2.7.4.22). Catalysed by uridylate kinase: pyrH (SM123_03355).
- Guanosine <=> Guanine. Guanosine + Orthophosphate <=> Guanine + alpha-D-Ribose 1-phosphate (R02147, EC 2.4.2.1). Catalysed by purine-nucleoside phosphorylase: deoD.
- Hypoxanthine => IMP. IMP + Diphosphate <=> Hypoxanthine + 5-Phospho-alpha-D-ribose 1-diphosphate (R01132, EC 2.4.2.8). Catalysed by hypoxanthine phosphoribosyltransferase: hpt (SM123_00785).
- GMP => IMP. IMP + Ammonia + NADP+ <=> GMP + NADPH + H+ (R01134, EC 1.7.1.7). Catalysed by GMP reductase: guaC (SM123_05770).
- Deoxyguanosine <=> Guanine. Deoxyguanosine + Orthophosphate <=> Guanine + 2-Deoxy-D-ribose 1-phosphate (R01969, EC 2.4.2.1). Catalysed by purine-nucleoside phosphorylase: deoD.
- Guanine => GMP. GMP + Diphosphate <=> Guanine + 5-Phospho-alpha-D-ribose 1-diphosphate (R01229, EC 2.4.2.8). Catalysed by hypoxanthine phosphoribosyltransferase: hpt.
- dGMP <=> dGDP. ATP + dGMP <=> ADP + dGDP (R02090, EC 2.7.4.8). Catalysed by guanylate kinase: gmk.
- Uracil => UMP. UMP + Diphosphate <=> Uracil + 5-Phospho-alpha-D-ribose 1-diphosphate (R00966, EC 2.4.2.9). Catalysed by uracil phosphoribosyltransferase: upp (SM123_03220); pyrimidine operon attenuation protein / uracil phosphoribosyltransferase: pyrR (SM123_05280).
- UMP => Uridine. UMP + H2O <=> Uridine + Orthophosphate (R00963, EC 3.1.3.-). Catalysed by pyrimidine 5'-nucleotidase: SM123_05335.
- Uridine => UMP. ATP + Uridine <=> ADP + UMP (R00964, EC 2.7.1.48). Catalysed by uridine kinase: udk (SM123_04445).
- Uridine => UMP. GTP + Uridine <=> GDP + UMP (R00968, EC 2.7.1.48). Catalysed by uridine kinase: udk.
- CMP => Cytidine. CMP + H2O <=> Cytidine + Orthophosphate (R00511, EC 3.1.3.-). Catalysed by pyrimidine 5'-nucleotidase: SM123_05335.
- Cytidine => CMP. ATP + Cytidine <=> ADP + CMP (R00513, EC 2.7.1.48). Catalysed by uridine kinase: udk.
- CMP <=> CDP. ATP + CMP <=> ADP + CDP (R00512, EC 2.7.4.25). Catalysed by CMP/dCMP kinase: cmk (SM123_06660).
- Cytidine => CMP. GTP + Cytidine <=> GDP + CMP (R00517, EC 2.7.1.48). Catalysed by uridine kinase: udk.
- dUMP => dUDP. ATP + dUMP <=> ADP + dUDP (R02098, EC 2.7.4.9). Catalysed by dTMP kinase: tmk.
- dUMP => Deoxyuridine. dUMP + H2O <=> Deoxyuridine + Orthophosphate (R02102, EC 3.1.3.-). Catalysed by pyrimidine 5'-nucleotidase: SM123_05335.
- dCMP => Deoxycytidine. dCMP + H2O <=> Deoxycytidine + Orthophosphate (R01664, EC 3.1.3.-). Catalysed by pyrimidine 5'-nucleotidase: SM123_05335.
- dCMP <=> dCDP. ATP + dCMP <=> ADP + dCDP (R01665, EC 2.7.4.25). Catalysed by CMP/dCMP kinase: cmk.
- dTMP => Thymidine. dTMP + H2O <=> Thymidine + Orthophosphate (R01569, EC 3.1.3.-). Catalysed by pyrimidine 5'-nucleotidase: SM123_05335.
- Adenosine <=> Adenine. Adenosine + Orthophosphate <=> Adenine + alpha-D-Ribose 1-phosphate (R01561, EC 2.4.2.1). Catalysed by purine-nucleoside phosphorylase: deoD.
- Xanthine => Xanthosine 5'-phosphate. Xanthosine 5'-phosphate + Diphosphate <=> Xanthine + 5-Phospho-alpha-D-ribose 1-diphosphate (R02142, EC 2.4.2.8). Catalysed by hypoxanthine phosphoribosyltransferase: hpt.
- Xanthosine <=> Xanthine. Xanthosine + Orthophosphate <=> Xanthine + alpha-D-Ribose 1-phosphate (R02297, EC 2.4.2.1). Catalysed by purine-nucleoside phosphorylase: deoD.
- ATP => dATP. ATP + Formate <=> dATP + CO2 + H2O (R11634, EC 1.1.98.6). Catalysed by ribonucleoside-triphosphate reductase (formate): nrdD (SM123_01275).
- GTP => dGTP. GTP + Formate <=> dGTP + CO2 + H2O (R11633, EC 1.1.98.6). Catalysed by ribonucleoside-triphosphate reductase (formate): nrdD.
- UTP => dUTP. UTP + Formate <=> dUTP + CO2 + H2O (R11635, EC 1.1.98.6). Catalysed by ribonucleoside-triphosphate reductase (formate): nrdD.
- CTP => dCTP. CTP + Formate <=> dCTP + CO2 + H2O (R11636, EC 1.1.98.6). Catalysed by ribonucleoside-triphosphate reductase (formate): nrdD.
- Deoxyinosine <=> Hypoxanthine. Deoxyinosine + Orthophosphate <=> Hypoxanthine + 2-Deoxy-D-ribose 1-phosphate (R02748, EC 2.4.2.1). Catalysed by purine-nucleoside phosphorylase: deoD.
- Deoxyadenosine => Deoxyinosine. Deoxyadenosine + H2O <=> Deoxyinosine + Ammonia (R02556, EC 3.5.4.4). Catalysed by adenosine deaminase: add.
- Deoxyadenosine <=> Adenine. Deoxyadenosine + Orthophosphate <=> Adenine + 2-Deoxy-D-ribose 1-phosphate (R02557, EC 2.4.2.1). Catalysed by purine-nucleoside phosphorylase: deoD.

This pathway is Nucleotide metabolism - Streptococcus lingualis.
KEGG pathway slin01232
Class: Pathway map
